One subsystem of Pantoea.dispersa_6_model (LanCong07/maize), a genome-scale metabolic model of Pantoea dispersa: 5 reactions.
The model file names no subsystems; reactions are grouped by the subsystem or pathway that their identifiers have in BiGG, VMH, KEGG or MetaCyc, so a group may be only a fragment of its pathway.

1. Dephospho-CoA kinase
   ATP + Dephospho-CoA -> ADP + CoA + H+  (cytosol)

2. Mevalonate kinase (atp)
   ATP + R Mevalonate -> R 5 Phosphomevalonate + ADP + H+  (cytosol)

3. NAD kinase
   ATP + NAD+ -> ADP + NADP+ + H+  (cytosol)

4. Riboflavin kinase
   ATP + Riboflavin C17H20N4O6 -> ADP + FMN C17H19N4O9P + H+  (cytosol)

5. FMN adenylyltransferase
   ATP + FMN C17H19N4O9P + H+ -> FAD + Diphosphate  (cytosol)

Subsystem: Cofactor and Prosthetic Group Metabolism